SR_RA_Cellulose (itsamit/BovineGut): Pyruvate metabolism
Organism: an organism or community that the file does not name
14 reactions and 19 genes.
The model file names no subsystems; reactions are grouped by the subsystem or pathway that their identifiers have in BiGG, VMH, KEGG or MetaCyc, so a group may be only a fragment of its pathway.

1. phosphate oxaloacetate carboxy lyase adding phosphatephosphoenolpyruvate forming (rxn00251_c0sr), EC 4.1.1.31
   Phosphate + Oxaloacetate + H+ <-> H2O + CO2 + Phosphoenolpyruvate  (c0sr)
   Genes: fig|6666666.1104745.peg.189

2. oxaloacetate carboxy lyase pyruvate forming (rxn00162_c0sr), EC 1.1.1.38, 1.1.1.40, 4.1.1.112
   Oxaloacetate + H+ -> CO2 + Pyruvate  (c0sr)
   Genes: fig|6666666.1104745.peg.561

3. (S)-Lactate:ferricytochrome-c 2-oxidoreductase (rxn00145_c0sr), EC 1.1.2.3
   2 Cytochrome c3+ + L-Lactate <-> 2 Cytochrome c2+ + Pyruvate + 2 H+  (c0sr)
   Genes: fig|6666666.1104745.peg.2504 or fig|6666666.1104745.peg.2141

4. Acetyl-CoA:formate C-acetyltransferase (rxn00157_c0sr), EC 2.3.1.54
   Acetyl-CoA + Formate <-> CoA + Pyruvate  (c0sr)
   Genes: fig|6666666.1104745.peg.511 or fig|6666666.1104745.peg.510

5. (S)-Malate:NADP+ oxidoreductase(oxaloacetate-decarboxylating) (rxn00161_c0sr), EC 1.1.1.40
   NADP + L-Malate -> NADPH + CO2 + Pyruvate  (c0sr)
   Genes: fig|6666666.1104745.peg.1935

6. S lactate acetaldehyde lyase formate forming (rxn00542_c0sr), EC 4.1.2.36
   L-Lactate <-> Formate + Acetaldehyde  (c0sr)
   Genes: fig|6666666.1104745.peg.860 or fig|6666666.1104745.peg.2582

7. S Lactoylglutathione hydrolase (rxn01274_c0sr), EC 3.1.2.6
   (R)-S-Lactoylglutathione + H2O -> D-Lactate + GSH + H+  (c0sr)
   Genes: fig|6666666.1104745.peg.2918

8. S Lactoylglutathione methylglyoxal lyase isomerizing (rxn01834_c0sr), EC 4.4.1.5
   (R)-S-Lactoylglutathione <-> GSH + 2-Oxopropanal  (c0sr)
   Genes: fig|6666666.1104745.peg.2471

9. oxaloacetate carboxy lyase pyruvate forming (rxn00162_c0ra), EC 1.1.1.38, 1.1.1.40, 4.1.1.112
   Oxaloacetate + H+ -> CO2 + Pyruvate  (c0ra)
   Genes: fig|6666666.1104744.peg.666 or fig|6666666.1104744.peg.665 or fig|6666666.1104744.peg.1302

10. ATP pyruvate phosphate phosphotransferase (rxn00151_c0ra), EC 2.7.9.1
   ATP + Phosphate + Pyruvate <-> PPi + AMP + Phosphoenolpyruvate + 2 H+  (c0ra)
   Genes: fig|6666666.1104744.peg.337

11. phosphate:oxaloacetate carboxy-lyase (adding phosphate;phosphoenolpyruvate-forming) (rxn00251_c0ra), EC 4.1.1.31
   Phosphate + Oxaloacetate + H+ <-> H2O + CO2 + Phosphoenolpyruvate  (c0ra)

12. Acetyl-CoA:formate C-acetyltransferase (rxn00157_c0ra), EC 2.3.1.54
   Acetyl-CoA + Formate <-> CoA + Pyruvate  (c0ra)
   Genes: fig|6666666.1104744.peg.1284 or fig|6666666.1104744.peg.1286 or fig|6666666.1104744.peg.1288

13. (S)-Malate:NADP+ oxidoreductase(oxaloacetate-decarboxylating) (rxn00161_c0ra), EC 1.1.1.40
   L-Malate + NADP -> NADPH + CO2 + Pyruvate  (c0ra)
   Genes: fig|6666666.1104744.peg.486

14. (S)-lactate acetaldehyde-lyase (formate-forming) (rxn00542_c0ra), EC 4.1.2.36
   L-Lactate <-> Formate + Acetaldehyde  (c0ra)

Genes: fig|6666666.1104745.peg.189, fig|6666666.1104745.peg.561, fig|6666666.1104745.peg.2504, fig|6666666.1104745.peg.2141, fig|6666666.1104745.peg.1935, fig|6666666.1104745.peg.860, fig|6666666.1104745.peg.2582, fig|6666666.1104745.peg.2918, fig|6666666.1104745.peg.511, fig|6666666.1104745.peg.510, fig|6666666.1104745.peg.2471, fig|6666666.1104744.peg.666, fig|6666666.1104744.peg.665, fig|6666666.1104744.peg.1302, fig|6666666.1104744.peg.337, fig|6666666.1104744.peg.486, fig|6666666.1104744.peg.1284, fig|6666666.1104744.peg.1286, fig|6666666.1104744.peg.1288